De Novo Triacylglycerol Biosynthesis TG(i-21:0/i-12:0/i-15:0) (SMP0104116, PW105156)

Organism: Mus musculus
Category: Metabolic
Propagated by homology from PW042155

Reactions
1. NADH + Dihydroxyacetone phosphate + Hydrogen Ion => NAD + Glycerol 3-phosphate; catalyst: Glycerol-3-phosphate dehydrogenase [NAD(+)], cytoplasmic (Gpd1)
2. Isoheneicosanoyl-CoA + Glycerol 3-phosphate => Coenzyme A + LPA(i-21:0/0:0); catalyst: Glycerol-3-phosphate acyltransferase 1, mitochondrial (Gpam)
3. Transport: LPA(i-21:0/0:0) [Mitochondrial Outer Membrane] => LPA(i-21:0/0:0) [Endoplasmic Reticulum Membrane]
4. Isododecanoyl-CoA + LPA(i-21:0/0:0) => Coenzyme A + PA(i-21:0/i-12:0); catalyst: 1-acyl-sn-glycerol-3-phosphate acyltransferase beta (Agpat2)
5. Water + PA(i-21:0/i-12:0) => DG(i-21:0/i-12:0/0:0) + Phosphate; catalyst: Phosphatidate phosphatase LPIN1 (Lpin1)
6. DG(i-21:0/i-12:0/0:0) + Isopentadecanoyl-CoA => Coenzyme A + TG(i-21:0/i-12:0/i-15:0); catalyst: Diacylglycerol O-acyltransferase 1 (Dgat1)

Linked pathways
Glycolysis via Dihydroxyacetone phosphate

Proteins
Diacylglycerol O-acyltransferase 1 (Dgat1, Q9Z2A7); Glycerol-3-phosphate acyltransferase 1, mitochondrial (Gpam, Q61586); Phosphatidate phosphatase LPIN1 (Lpin1, Q91ZP3); 1-acyl-sn-glycerol-3-phosphate acyltransferase beta (Agpat2, Q8K3K7); Glycerol-3-phosphate dehydrogenase [NAD(+)], cytoplasmic (Gpd1, P13707)

Metabolites
Coenzyme A; DG(i-21:0/i-12:0/0:0); Dihydroxyacetone phosphate; Glycerol 3-phosphate; Hydrogen Ion; Isododecanoyl-CoA; Isoheneicosanoyl-CoA; Isopentadecanoyl-CoA; LPA(i-21:0/0:0); NAD; NADH; PA(i-21:0/i-12:0); Phosphate; TG(i-21:0/i-12:0/i-15:0); Water

Summary
A triglyceride (TG, triacylglycerol, TAG, or triacylglyceride) is an ester derived from glycerol and three fatty acids. Triglycerides are the main constituents of body fat in humans and other animals, as well as vegetable fat. They are also present in the blood to enable the bidirectional transference of adipose fat and blood glucose from the liver, and are a major component of human skin oils (Wikipedia). De novo biosynthesis of triglycerides is also known as the phosphatidic acid pathway, and it is mainly associated with the liver and adipose tissue. All membrane-localized enzymes are coloured dark green in the image. First, dihydroxyacetone phosphate (or glycerone phosphate) from glycolysis is used by the cytosolic enzyme glycerol-3-phosphate dehydrogenase [NAD(+)] to synthesize sn-glycerol 3-phosphate. Second, the mitochondrial outer membrane enzyme glycerol-3-phosphate acyltransferase esterifies an acyl-group to the sn-1 position of sn-glycerol 3-phosphate to form 1-acyl-sn-glycerol 3-phosphate (lysophosphatidic acid or LPA). The next three steps are localized to the endoplasmic reticulum membrane. The enzyme 1-acyl-sn-glycerol-3-phosphate acyltransferase converts LPA into phosphatidic acid (1,2-diacyl-sn-glycerol 3-phosphate) by esterifying an acyl-group to the sn-2 position of the glycerol backbone. Next, magnesium-dependent phosphatidate phosphatase catalyzes the conversion of phosphatidic acid into diacylglycerol. Last, the enzyme diacylglycerol O-acyltransferase synthesizes triacylglycerol from diacylglycerol and a fatty acyl-CoA.

References
PMID 8944226